Pathway: RNA degradation - Serratia sp. Tan611
KEGG pathway sert03018
Organism: Serratia sp. Tan611 (Prokaryotes > Bacteria > Enterobacteria > Serratia)
Genes are placed on KEGG's reference pathway by orthology. The organism may not use every step.
Only part of this genome's gene assignments is listed here.
Class: Genetic Information Processing > Folding, sorting and degradation

The correct processing, quality control and turnover of cellular RNA molecules are critical to many aspects in the expression of genetic information. In eukaryotes, two major pathways of mRNA decay exist and both pathways are initiated by poly(A) shortening of the mRNA. In the 5' to 3' pathway, this is followed by decapping which then permits the 5' to 3' exonucleolytic degradation of transcripts. In the 3' to 5' pathway, the exosome, a large multisubunit complex, plays a key role. The exosome exists in archaeal cells, too. In bacteria, endoribonuclease E, a key enzyme involved in RNA decay and processing, organizes a protein complex called degradosome. RNase E or R interacts with the phosphate-dependent exoribonuclease polynucleotide phosphorylase, DEAD-box helicases, and additional factors in the RNA-degrading complex.

Genes
- TAN611_2558: 6-phosphofructokinase [K00850; EC 2.7.1.11]
- ppk (TAN611_3504): polyphosphate kinase [K00937; EC 2.7.4.1]
- pnp (TAN611_0470): polyribonucleotide nucleotidyltransferase [K00962; EC 2.7.7.8]
- pcnB (TAN611_3942): poly(A) polymerase [K00970; EC 2.7.7.19]
- eno (TAN611_0821): enolase 1/2/3 [K01689; EC 4.2.1.11]
- rho (TAN611_0123): transcription termination factor Rho [K03628]
- recQ (TAN611_0153): ATP-dependent DNA helicase RecQ [K03654; EC 5.6.2.4]
- hfq (TAN611_0397): host factor-I protein [K03666]
- rhlB (TAN611_0120): ATP-dependent RNA helicase RhlB [K03732; EC 5.6.2.7]
- dnaK (TAN611_0709): molecular chaperone DnaK [K04043]
- groL (TAN611_0375): chaperonin GroEL [K04077; EC 5.6.1.7]
- deaD (TAN611_0472): ATP-dependent RNA helicase DeaD [K05592; EC 5.6.2.7]
- rne (TAN611_1976): ribonuclease E [K08300; EC 3.1.26.12]
- nudH (TAN611_3779): putative (di)nucleoside polyphosphate hydrolase [K08311; EC 3.6.1.-]
- rhlE (TAN611_1313): ATP-dependent RNA helicase RhlE [K11927; EC 5.6.2.7]
- rnr (TAN611_0405): ribonuclease R [K12573; EC 3.1.13.1]
